One subsystem of AGORA2 Staphylococcus epidermidis NIHLM008, a genome-scale metabolic model of Staphylococcus epidermidis NIHLM008, version 2.01: 4 reactions and 7 genes.

reaction | equation | compartment | EC | gene rule | PMID
Adenine Phosphoribosyltransferase | Adenine + 5-Phospho-alpha-D-ribose 1-diphosphate => AMP + Diphosphate | cytosol | 2.4.2.7, 2.4.2.8 | HMPREF9977_RS10245 or EQW00_RS06090 [WP_001832698.1] | -
Guanine Phosphoribosyltransferase | Guanine + 5-Phospho-alpha-D-ribose 1-diphosphate => GMP + Diphosphate | cytosol | 2.4.2.22, 2.4.2.7, 2.4.2.8 | hpt [WP_001832216.1] or HMPREF9977_RS00745 | -
Hypoxanthine Phosphoribosyltransferase (Hypoxanthine) | Hypoxanthine + 5-Phospho-alpha-D-ribose 1-diphosphate => IMP + Diphosphate | cytosol | 2.4.2.8 | HMPREF9977_RS00745 or hpt [WP_001832216.1] | -
uracil phosphoribosyltransferase | 5-Phospho-alpha-D-ribose 1-diphosphate + uracil => Diphosphate + UMP | cytosol | 2.4.2.9 | HMPREF9977_RS08140 and (HMPREF9977_RS01255 or upp [WP_001829916.1] or HMPREF9977_RS08140) | -

Subsystem: Nucleotide salvage pathway